SRR9205581.asm1 (Gibbons-Lab/2021_microbiome_course_data): Vitamin B6 metabolism
Organism: an organism or community that the file does not name
3 reactions and 2 genes.
The model file names no subsystems; reactions are grouped by the subsystem or pathway that their identifiers have in BiGG, VMH, KEGG or MetaCyc, so a group may be only a fragment of its pathway.

- Pyridoxamine + Pyruvate <=> L-Alanine + Pyridoxal in the cytosol. Pyridoxamine-pyruvic transaminase, no gene assigned.
- H+ + NADPH + Pyridoxal => NADP+ + Pyridoxine in the cytosol. Pyridoxine:NADP+ 4-oxidoreductase (EC 1.1.1.65), encoded by k141_3_19.
- O2 + Pyridoxine => Hydrogen peroxide + Pyridoxal in the cytosol. Pyridoxine oxidase (EC 1.1.3.12, 1.4.3.5), encoded by k141_33_23.